Valine, leucine, and isoleucine metabolism in Corynebacterium glutamicum ATCC 13032
Subsystem of iCW773_exchangefunction_psilocybin (27410/group-assignment-2021-Group-13-Psilocybin-production-in-Corynebacterium-glutamicum), a genome-scale metabolic model of Corynebacterium glutamicum ATCC 13032. It holds 15 reactions and 11 genes.
The model file names no subsystems; reactions are grouped by the subsystem or pathway that their identifiers have in BiGG, VMH, KEGG or MetaCyc, so a group may be only a fragment of its pathway.

reaction | equation | compartment | EC | gene rule | PMID
acetolactate synthase | H+ + 2 Pyruvate -> (S)-2-Acetolactate + CO2 | cytosol | 2.2.1.6 | cg1435 and cg1436 | -
ketoL_acid reductoisomerase (2,3_Dihydroxy-3_Methylbutanoate) | (S)-2-Acetolactate + H+ + Nicotinamide adenine dinucleotide phosphate - reduced -> (R)-2,3 Dihydroxy-3 Methylbutanoate + Nicotinamide adenine dinucleotide phosphate | cytosol | 1.1.1.383, 1.1.1.86 | cg1437 | -
dihydroxy-acid dehydratase (2,3_Dihydroxy-3_Methylbutanoate) | (R)-2,3 Dihydroxy-3 Methylbutanoate -> 3 MethyL 2-oxobutanoate + H2O | cytosol | 4.2.1.9 | cg1432 | -
2-isopropylmalate synthase | 3 MethyL 2-oxobutanoate + AcetyL_CoA + H2O -> 3-Carboxy-3-hydroxy-4_Methylpentanoate + Coenzyme A + H+ | cytosol | 2.3.3.13 | cg0303 | -
2-isopropylmalate hydratase | 3-Carboxy-3-hydroxy-4_Methylpentanoate -> 2-Isopropylmaleate + H2O | cytosol | 4.2.1.33 | cg1487 and cg1488 | -
3-isopropylmalate dehydratase | 2-Isopropylmaleate + H2O -> 3-Carboxy-2-hydroxy-4_Methylpentanoate | cytosol | 4.2.1.33 | cg1487 and cg1488 | -
3-isopropylmalate dehydrogenase | 3-Carboxy-2-hydroxy-4_Methylpentanoate + Nicotinamide adenine dinucleotide -> 3-Carboxy-4 MethyL 2-oxopentanoate + H+ + Nicotinamide adenine dinucleotide - reduced | cytosol | 1.1.1.85 | cg1453 | -
2-Oxo-4_MethyL_3-carboxypentanoate decarboxylation | 3-Carboxy-4 MethyL 2-oxopentanoate + H+ -> 4 MethyL 2-oxopentanoate + CO2 | cytosol | 1.1.1.85 | - | -
leucine transaminase (irreversible) | 4 MethyL 2-oxopentanoate + L_Glutamate -> 2-Oxoglutarate + L_Leucine | cytosol | 2.6.1.42, 2.6.1.6, 2.6.1.67 | cg2418 | -
valine transaminase | 3 MethyL 2-oxobutanoate + L_Glutamate -> 2-Oxoglutarate + L_Valine | cytosol | 2.6.1.42, 2.6.1.6 | cg2418 | -
L_threonine deaminase | L_Threonine -> 2-Oxobutanoate + Ammonium | cytosol | 4.3.1.19 | cg1116 or cg2334 | -
2-aceto-2-hydroxybutanoate synthase | 2-Oxobutanoate + H+ + Pyruvate -> (S)-2-Aceto-2-hydroxybutanoate + CO2 | cytosol | 2.2.1.6 | cg1435 and cg1436 | -
ketoL_acid reductoisomerase (2-Acetolactate) | (S)-2-Aceto-2-hydroxybutanoate + H+ + Nicotinamide adenine dinucleotide phosphate - reduced -> (R)-2,3 Dihydroxy-3 Methylpentanoate + Nicotinamide adenine dinucleotide phosphate | cytosol | 1.1.1.86 | cg1437 | -
Dihydroxy-acid dehydratase (2,3_Dihydroxy-3_Methylpentanoate) | (R)-2,3 Dihydroxy-3 Methylpentanoate -> (S)-3 MethyL 2-oxopentanoate + H2O | cytosol | 4.2.1.9 | cg1432 | -
isoleucine transaminase | (S)-3 MethyL 2-oxopentanoate + L_Glutamate -> 2-Oxoglutarate + L_Isoleucine | cytosol | 2.6.1.42 | cg2418 | -

Genes: cg1435, cg1436, cg1432, cg2418, cg1453, cg1487, cg1488, cg0303, cg1437, cg1116, cg2334